480.345 (emmamglass/PATHGENN): Glycerolipid metabolism
Organism: Moraxella catarrhalis
5 reactions and 4 genes.
The model file names no subsystems; reactions are grouped by the subsystem or pathway that their identifiers have in BiGG, VMH, KEGG or MetaCyc, so a group may be only a fragment of its pathway.
Gene identifiers with a prefix, such as mct:MCR_1402, appear to be sequence matches in KEGG and can belong to other species.

1. Acyl-Coa:1,2-Diacyl-Sn-Glycerol O-Acyltransferase (rxn06145_c), EC 2.3.1.20
   Triglyceride + CoA <=> 1,2-Diacyl-sn-glycerol + Acyl-CoA  (cytosol)
   Genes: mct:MCR_1402

2. ATP:1,2-diacylglycerol 3-phosphotransferase (rxn06139_c), EC 2.7.1.107
   ATP + 1,2-Diacyl-sn-glycerol <=> 1,2-diacyl-sn-glycerol 3-phosphate + ADP + H+  (cytosol)
   Genes: rbs:RHODOSMS8_01807

3. Monoacylglycerol Acylhydrolase (rxn15667_c), EC 3.1.1.23, 3.1.1.79
   Glyceride + H2O <=> Carboxylic acid + H+ + Glycerol  (cytosol)
   Genes: dmy:X793_00770

4. Glycerol:NAD+ oxidoreductase (rxn00763_c), EC 1.1.1.-, 1.1.1.1, 1.1.1.21
   NAD + Glycerol <=> D-Glyceraldehyde + NADH + H+  (cytosol)

5. D-Glyceraldehyde:Nad+ Oxidoreductase (rxn32139_c), EC 1.2.1.3
   H2O + NAD + D-Glyceraldehyde => Glycerate + NADH + 2 H+  (cytosol)
   Genes: sld:T261_0279